AGORA2 Salmonella enterica subsp enterica serovar Agona str 42 E 09: Glutamate metabolism
Organism: Salmonella enterica subsp enterica serovar Agona str 42 E 09
12 reactions and 18 genes.

1. D-Glutamate hydro-lyase (cyclizing)
   D-Glutamate <=> 5-Oxo-D-proline + H2O  (cytosol)
   Genes: SA42_RS10860

2. glutamate racemase, EC 5.1.1.3
   D-Glutamate <=> L-glutamate  (cytosol)
   Genes: 1265648.3.1890.peg

3. L-Alanine Transaminase, EC 2.6.1.2
   2-Oxoglutarate + L-alanine <=> L-glutamate + Pyruvate  (cytosol)
   Genes: 1265648.3.1258.peg

4. ATP:L-glutamate 1-phosphotransferase
   ATP + L-glutamate + H+ <=> ADP + L-Glutamyl 1-phosphate  (cytosol)
   Genes: SA42_RS07960 or WP_000111274.1

5. Glutamine Synthetase, EC 6.3.1.2
   ATP + L-glutamate + Ammonium => ADP + L-glutamine + H+ + phosphate  (cytosol)
   Genes: 1265648.3.1436_18.peg

6. glutaminase, EC 1.4.1.13, 1.4.7.1, 3.5.1.2, 3.5.1.38, 4.3.3.6, 6.3.4.2, 6.3.5.2, 6.3.5.4, 6.3.5.5
   L-glutamine + H2O => L-glutamate + Ammonium  (cytosol)
   Genes: 1265648.3.1860.peg

7. Glutamate Decarboxylase, EC 4.1.1.15
   L-glutamate + H+ => 4-Aminobutanoate + CO2  (cytosol)
   Genes: WP_001278580.1 or WP_000978690.1

8. 4-aminobutyrate transaminase, EC 2.6.1.19
   4-Aminobutanoate + 2-Oxoglutarate => L-glutamate + Succinic semialdehyde  (cytosol)
   Genes: SA42_RS07305

9. L-Glutamate:NADP+ oxidoreductase (transaminating), EC 1.4.1.13
   2 L-glutamate + NADP+ <=> 2-Oxoglutarate + L-glutamine + H+ + NADPH  (cytosol)
   Genes: SA42_RS24450 and (SA42_RS24445 or SA42_RS10915 or SA42_RS21820)

10. glutamate synthase (NADH2), EC 1.4.1.13
   2-Oxoglutarate + L-glutamine + H+ + NADH => 2 L-glutamate + NAD+  (cytosol)
   Genes: 1265648.3.3219_2.peg or 1265648.3.3782_2.peg or 1265648.3.3783_1.peg

11. 1-pyrroline-5-carboxylate dehydrogenase, EC 1.5.1.12
   1-Pyrroline-5-carboxylate + 2 H2O + NAD+ => L-glutamate + H+ + NADH  (cytosol)
   Genes: SA42_RS27945

12. 1-pyrroline-5-carboxylate dehydrogenase, EC 1.5.1.12
   L-Glutamate 5-semialdehyde + H2O + NAD+ => L-glutamate + 2 H+ + NADH  (cytosol)
   Genes: SA42_RS27945

Genes: SA42_RS07305, 1265648.3.1258.peg, SA42_RS07960, WP_000111274.1, 1265648.3.1436_18.peg, WP_001278580.1, WP_000978690.1, SA42_RS10860, 1265648.3.1860.peg, SA42_RS24450, SA42_RS24445, SA42_RS10915, SA42_RS21820, 1265648.3.1890.peg, 1265648.3.3219_2.peg, 1265648.3.3782_2.peg, 1265648.3.3783_1.peg, SA42_RS27945